Cardiolipin Biosynthesis CL(18:4(6Z,9Z,12Z,15Z)/22:6(4Z,7Z,10Z,13Z,16Z,19Z)/14:0/20:3(11Z,14Z,17Z)) (SMP0342906)

Organism: Mus musculus
Category: Metabolite Pathway / Metabolic

Description:
Cardiolipin (CL) is an important component of the inner mitochondrial membrane where it constitutes about 20% of the total lipid composition. It is essential for the optimal function of numerous enzymes that are involved in mitochondrial energy metabolism (Wikipedia). Cardiolipin biosynthesis occurs mainly in the mitochondria, but there also exists an alternative synthesis route for CDP-diacylglycerol that takes place in the endoplasmic reticulum. This second route may supplement this pathway. All membrane-localized enzymes are coloured dark green in the image. First, dihydroxyacetone phosphate (or glycerone phosphate) from glycolysis is used by the cytosolic enzyme glycerol-3-phosphate dehydrogenase [NAD(+)] to synthesize sn-glycerol 3-phosphate. Second, the mitochondrial outer membrane enzyme glycerol-3-phosphate acyltransferase esterifies an acyl-group to the sn-1 position of sn-glycerol 3-phosphate to form 1-acyl-sn-glycerol 3-phosphate (lysophosphatidic acid or LPA). Third, the enzyme 1-acyl-sn-glycerol-3-phosphate acyltransferase converts LPA into phosphatidic acid (PA or 1,2-diacyl-sn-glycerol 3-phosphate) by esterifying an acyl-group to the sn-2 position of the glycerol backbone. PA is then transferred to the inner mitochondrial membrane to continue cardiolipin synthesis. Fourth, magnesium-dependent phosphatidate cytidylyltransferase catalyzes the conversion of PA into CDP-diacylglycerol. Fifth, CDP-diacylglycerol--glycerol-3-phosphate 3-phosphatidyltransferase synthesizes phosphatidylglycerophosphate (PGP). Sixth, phosphatidylglycerophosphatase and protein-tyrosine phosphatase dephosphorylates PGP to form phosphatidylglycerol (PG). Last, cardiolipin synthase catalyzes the synthesis of cardiolipin by transferring a phosphatidyl group from a second CDP-diacylglycerol to PG. It requires a divalent metal cation cofactor.

Reactions among these elements:
1. Dihydroxyacetone phosphate + NADH => Glycerol 3-phosphate + NAD; catalyst: Glycerol-3-phosphate dehydrogenase [NAD(+)], cytoplasmic (Gpd1)
2. Stearidonoyl-CoA + Glycerol 3-phosphate => Coenzyme A + LysoPA(18:4(6Z,9Z,12Z,15Z)/0:0); catalyst: Glycerol-3-phosphate acyltransferase (Gpam)
3. LysoPA(18:4(6Z,9Z,12Z,15Z)/0:0) + Docosahexaenoyl-CoA => Coenzyme A + PA(18:4(6Z,9Z,12Z,15Z)/22:6(4Z,7Z,10Z,13Z,16Z,19Z)); catalyst: 1-Acyl-sn-glycerol-3-phosphate acyltransferase epsilon

Proteins:
Glycerol-3-phosphate dehydrogenase [NAD(+)], cytoplasmic (Gpd1, P13707); Glycerol-3-phosphate dehydrogenase [NAD(+)], cytoplasmic (Gpd1, Q5DTS5); 1-Acyl-sn-glycerol-3-phosphate acyltransferase epsilon (Agpat5, Q9D1E8); 1-acyl-sn-glycerol-3-phosphate acyltransferase epsilon (Agpat5, Q8CGN6); Phosphatidate cytidylyltransferase 2 (Cds2, Q99L43); Phosphatidate cytidylyltransferase 2 (Cds2, Q6NSU1); CDP-diacylglycerol--glycerol-3-phosphate 3-phosphatidyltransferase, mitochondrial (Pgs1, Q8BHF7); CDP-diacylglycerol--glycerol-3-phosphate 3-phosphatidyltransferase, mitochondrial (Pgs1, Q8R4R7); Phosphatidylglycerophosphatase and protein-tyrosine phosphatase 1 (Ptpmt1, Q66GT5); Phosphatidylglycerophosphatase and protein-tyrosine phosphatase 1 (Ptpmt1, Q9D622); Glycerol-3-phosphate acyltransferase; Cardiolipin synthase

Genes in the diagram:
Gpam, Crls1

Metabolites:
Coenzyme A; Cytidine monophosphate; Cytidine triphosphate; Dihydroxyacetone phosphate; Docosahexaenoyl-CoA; Glycerol 3-phosphate; Hydrogen Ion; LysoPA(18:4(6Z,9Z,12Z,15Z)/0:0); NAD; NADH; PA(18:4(6Z,9Z,12Z,15Z)/22:6(4Z,7Z,10Z,13Z,16Z,19Z)); PG(16:0/16:0); Phosphate; Pyrophosphate; Stearidonoyl-CoA; Water

References:
PMID 3027100, PMID 3755721, PMID 3015943, PMID 1721057, PMID 16682971, PMID 16141072